One subsystem of Path2Models BMID000000141415, a genome-scale metabolic model of Vibrio harveyi (strain ATCC BAA-1116 / BB120): 44 reactions and 80 genes.
The model assigns no subsystems; reactions are grouped by the KEGG pathway of their KEGG reaction, so a group may be only a fragment of its pathway. Arrows are two-way because the pipeline did not curate directions.

reaction | equation | compartment | EC | gene rule | PMID
Ectoine hydro-lyase | H2O + ectoine zwitterion ⇌ N(4)-acetyl-L-2,4-diaminobutyric acid zwitterion | intracellular | 4.2.1.108 | VIBHAR_02452 or MetaCyc_GJCH_2442_MONOMER | -
L-2,4-diaminobutyrate acetyltransferase | H(+) + CoA + N(4)-acetyl-L-2,4-diaminobutyric acid zwitterion ⇌ acetyl-CoA(4-) + L-2,4-diazaniumylbutyrate | intracellular | 2.3.1.178 | VIBHAR_02454 or MetaCyc_GJCH_2444_MONOMER | -
L-2,4-diaminobutyrate:2-oxoglutarate 4-aminotransferase | 2-oxoglutarate + L-2,4-diazaniumylbutyrate ⇌ L-aspartate 4-semialdehyde + L-glutamate | intracellular | 2.6.1.-, 2.6.1.76 | VIBHAR_02453 or VIBHAR_02741 or MetaCyc_GJCH_2443_MONOMER | -
L-Aspartate-4-semialdehyde:NADP+ oxidoreductase (phosphorylating) | H(+) + 4-phosphonato-L-aspartic acid(2-) + NADPH ⇌ L-aspartate 4-semialdehyde + NADP(+) + phosphate | intracellular | 1.2.1.11 | VIBHAR_03021 or VIBHAR_03103 or MetaCyc_GJCH_3011_MONOMER or MetaCyc_GJCH_3093_MONOMER | -
L-Homoserine:NAD+ oxidoreductase | H(+) + NADH(2-) + L-aspartate 4-semialdehyde ⇌ L-homoserine zwitterion + NAD(+) | intracellular | 1.1.1.3 | VIBHAR_00048 or VIBHAR_00939 | -
ATP:L-homoserine O-phosphotransferase | H(+) + O-phosphonato-L-homoserine(2-) + ADP ⇌ ATP + L-homoserine zwitterion | intracellular | 2.7.1.39 | VIBHAR_00940 or MetaCyc_GJCH_932_MONOMER | -
L-homoserine:NADP+ oxidoreductase | H(+) + L-aspartate 4-semialdehyde + NADPH ⇌ L-homoserine zwitterion + NADP(+) | intracellular | 1.1.1.3 | VIBHAR_00048 or VIBHAR_00939 or MetaCyc_GJCH_47_MONOMER or MetaCyc_GJCH_931_MONOMER | -
p-Cumic alcohol:NADP+ oxidoreductase | H2O + betaine aldehyde + NADP(+) ⇌ 2 H(+) + betaine + NADPH | intracellular | 1.2.1.8 | VIBHAR_06180 | -
p-cumic alcohol:NAD+ oxidoreductase | H2O + betaine aldehyde + NAD(+) ⇌ 2 H(+) + NADH(2-) + betaine | intracellular | 1.2.1.3, 1.2.1.8 | VIBHAR_06180 or MetaCyc_GJCH_5165_MONOMER | -
Trimethylaminoacetate:L-homosysteine S-methyltransferase | homocysteine zwitterion + betaine ⇌ N,N-dimethylglycine zwitterion + L-methionine zwitterion | intracellular | 2.1.1.5 | VIBHAR_02772 or VIBHAR_02800 or VIBHAR_03712 | -
3-Phospho-D-glycerate:NAD+ 2-oxidoreductase | H(+) + NADH(2-) + 3-phospho-hydroxypyruvate ⇌ 3-phospho-D-glycerate + NAD(+) | intracellular | 1.1.1.95 | VIBHAR_03556 or MetaCyc_GJCH_213_MONOMER or MetaCyc_GJCH_3546_MONOMER | -
2-Phospho-D-glycerate 2,3-phosphomutase | 3-phospho-D-glycerate ⇌ 2-phospho-D-glycerate | intracellular | 5.4.2.1, 5.4.2.4 | VIBHAR_00121 or VIBHAR_02129 or MetaCyc_GJCH_120_MONOMER | -
ATP:(R)-glycerate 2-phosphotransferase | H(+) + 2-phospho-D-glycerate + ADP ⇌ D-glycerate + ATP | intracellular | 2.7.1.165, 2.7.1.31 | MetaCyc_GJCH_5849_MONOMER | -
ATP:(R)-glycerate 3-phosphotransferase | H(+) + 3-phospho-D-glycerate + ADP ⇌ D-glycerate + ATP | intracellular | 2.7.1.31 | VIBHAR_06863 or MetaCyc_GJCH_5849_MONOMER | -
D-Glycerate:NAD+ 2-oxidoreductase | H(+) + NADH(2-) + 3-hydroxypyruvate ⇌ D-glycerate + NAD(+) | intracellular | 1.1.1.26, 1.1.1.29, 1.1.1.79, 1.1.1.81 | VIBHAR_03673 | -
D-Glycerate:NADP+ 2-oxidoreductase | H(+) + 3-hydroxypyruvate + NADPH ⇌ D-glycerate + NADP(+) | intracellular | 1.1.1.79, 1.1.1.81, 1.1.1.92 | VIBHAR_03673 | -
R08558 | H(+) + betaine aldehyde + NADPH ⇌ NADP(+) + choline | intracellular | 1.1.1.-, 1.1.1.1 | VIBHAR_06179 | -
choline:acceptor 1-oxidoreductase | choline + an oxidized electron acceptor ⇌ AH2 + betaine aldehyde | intracellular | 1.1.99.1 | VIBHAR_06179 or MetaCyc_GJCH_5164_MONOMER | -
R08557 | H(+) + NADH(2-) + betaine aldehyde ⇌ NAD(+) + choline | intracellular | 1.1.1.-, 1.1.1.1, 1.1.99.1 | VIBHAR_06179 or MetaCyc_GJCH_5164_MONOMER | -
L-threonine:NAD+ oxidoreductase | 2 H(+) + NADH(2-) + L-2-amino-3-oxobutanoate ⇌ L-threonine zwitterion + NAD(+) | intracellular | 1.1.1.103 | VIBHAR_05001 or MetaCyc_GJCH_3987_MONOMER | -
dihydrolipoylprotein:NAD+ oxidoreductase | H(+) + NADH(2-) + lipoylprotein ⇌ dihydrolipoylprotein + NAD(+) | intracellular | 1.8.1.4 | VIBHAR_00037 or VIBHAR_03462 | -
S-aminomethyldihydrolipoylprotein:(6S)-tetrahydrofolate aminomethyltransferase (ammonia-forming) | NH4(+) + dihydrolipoylprotein + (6R)-5,10-methylenetetrahydrofolate ⇌ (6S)-5,6,7,8-tetrahydrofolate + S(8)-aminomethyldihydrolipoylprotein | intracellular | 2.1.2.10 | VIBHAR_05968 or VIBHAR_01208 or VIBHAR_05971 | -
glycine:lipoylprotein oxidoreductase (decarboxylating and acceptor-aminomethylating) | CO(2) + S(8)-aminomethyldihydrolipoylprotein ⇌ glycine + lipoylprotein | intracellular | 1.4.4.2 | VIBHAR_05973 | -
L-Serine:glyoxylate aminotransferase | L-serine + glyoxylate ⇌ glycine + 3-hydroxypyruvate | intracellular | 2.6.1.45 | VIBHAR_03710 or VIBHAR_01208 or VIBHAR_05971 or MetaCyc_GJCH_3697_MONOMER | -
L-Allothreonine acetaldehyde-lyase | glycine + acetaldehyde ⇌ L-allothreonine zwitterion | intracellular | 4.1.2.48, 4.1.2.49, 4.1.2.5 | VIBHAR_05668 or MetaCyc_GJCH_4654_MONOMER | -
5,10-Methylenetetrahydrofolate:glycine hydroxymethyltransferase | (6R)-5,10-methylenetetrahydrofolate + H2O + glycine ⇌ L-serine + (6S)-5,6,7,8-tetrahydrofolate | intracellular | 2.1.2.1 | VIBHAR_01208 or VIBHAR_05971 or VIBHAR_05968 or MetaCyc_GJCH_4956_MONOMER or MetaCyc_GJCH_1199_MONOMER | -
L-Serine:pyruvate aminotransferase | pyruvate + L-serine ⇌ L-alanine zwitterion + 3-hydroxypyruvate | intracellular | 2.6.1.51 | VIBHAR_03710 | -
O-phospho-L-serine phosphohydrolase | H2O + O-phospho-L-serine ⇌ L-serine + phosphate | intracellular | 3.1.3.2, 3.1.3.26, 3.1.3.3, 3.1.3.8 | VIBHAR_03372 or MetaCyc_GJCH_3362_MONOMER | -
L-serine ammonia-lyase | NH4(+) + pyruvate ⇌ L-serine | intracellular | 4.2.1.13, 4.3.1.15, 4.3.1.17, 4.3.1.19 | VIBHAR_01908 or VIBHAR_04817 or VIBHAR_04899 or VIBHAR_00414 or MetaCyc_GJCH_3803_MONOMER or MetaCyc_GJCH_3885_MONOMER or MetaCyc_GJCH_1898_MONOMER | -
CDP-diacylglycerol:L-serine 3-phosphatidyltransferase | H(+) + CMP + 3-sn-phosphatidyl-L-serine ⇌ a CDP-diacylglycerol + L-serine | intracellular | 2.7.8.8 | VIBHAR_00243 or MetaCyc_GJCH_240_MONOMER | -
L-serine hydro-lyase [adding 1-C-(indol-3-yl)glycerol 3-phosphate; L-tryptophan and glyceraldehyde-3-phosphate-forming] | H2O + D-glyceraldehyde 3-phosphate + L-tryptophan zwitterion ⇌ L-serine + (1S,2R)-1-C-(indol-3-yl)glycerol 3-phosphate(2-) | intracellular | 4.2.1.20 | VIBHAR_02762 or VIBHAR_02763 or MetaCyc_GJCH_2752_MONOMER | -
L-serine hydro-lyase (adding homocysteine; L-cystathionine-forming) | H2O + L-cystathionine dizwitterion ⇌ homocysteine zwitterion + L-serine | intracellular | 4.2.1.22 | MetaCyc_GJCH_1299_MONOMER or MetaCyc_GJCH_1438_MONOMER | -
L-threonine acetaldehyde-lyase (glycine-forming) | glycine + acetaldehyde ⇌ L-threonine zwitterion | intracellular | 4.1.2.48, 4.1.2.5 | VIBHAR_05668 | -
L-threonine ammonia-lyase (2-oxobutanoate-forming) | NH4(+) + 2-oxobutanoate ⇌ L-threonine zwitterion | intracellular | 4.3.1.19 | VIBHAR_00414 or MetaCyc_GJCH_3885_MONOMER or MetaCyc_GJCH_407_MONOMER or MetaCyc_GJCH_1898_MONOMER | -
O-phospho-L-homoserine phosphate-lyase (adding water;L-threonine-forming) | O-phosphonato-L-homoserine(2-) + H2O ⇌ L-threonine zwitterion + phosphate | intracellular | 4.2.3.1, 4.2.99.2 | VIBHAR_00941 or MetaCyc_GJCH_933_MONOMER | -
Acetyl-CoA:glycine C-acetyltransferase | H(+) + CoA + L-2-amino-3-oxobutanoate ⇌ acetyl-CoA(4-) + glycine | intracellular | 2.3.1.29, 2.3.1.37 | VIBHAR_05000 or MetaCyc_GJCH_3986_MONOMER | -
Glycine:2-oxoglutarate aminotransferase | 2-oxoglutarate + glycine ⇌ glyoxylate + L-glutamate | intracellular | 2.6.1.4, 2.6.1.44 | VIBHAR_03710 | -
3-Phosphoserine:2-oxoglutarate aminotransferase | 2-oxoglutarate + O-phospho-L-serine ⇌ 3-phospho-hydroxypyruvate + L-glutamate | intracellular | 2.6.1.52 | VIBHAR_02623 or MetaCyc_GJCH_2613_MONOMER | -
Glycine:ferricytochrome-c oxidoreductase (deaminating) | H2O + 2 ferricytochrome c + glycine ⇌ 2 H(+) + NH4(+) + 2 ferrocytochrome c + glyoxylate | intracellular | 1.4.2.1 | VIBHAR_03710 | -
glycine:oxygen oxidoreductase (deaminating) | H2O + glycine + dioxygen ⇌ NH4(+) + hydrogen peroxide + glyoxylate | intracellular | 1.4.3.19, 1.4.3.3 | VIBHAR_03710 | -
D-serine ammonia-lyase | NH4(+) + pyruvate ⇌ D-serine zwitterion | intracellular | 4.3.1.18 | VIBHAR_02609 or MetaCyc_GJCH_5339_MONOMER or MetaCyc_GJCH_5340_MONOMER or MetaCyc_GJCH_2599_MONOMER | -
L-cystathionine cysteine-lyase (deaminating; 2-oxobutanoate-forming) | H2O + L-cystathionine dizwitterion ⇌ NH4(+) + 2-oxobutanoate + L-cysteine zwitterion | intracellular | 4.4.1.1 | MetaCyc_GJCH_1299_MONOMER | -
aminoacetone:oxygen oxidoreductase(deaminating) | NH4(+) + hydrogen peroxide + methylglyoxal ⇌ ammonioacetone + H2O + dioxygen | intracellular | 1.4.3.21, 1.4.3.4 | - | -
ATP:L-aspartate 4-phosphotransferase | ATP + L-aspartate(1-) ⇌ 4-phosphonato-L-aspartic acid(2-) + ADP | intracellular | 2.7.2.4 | VIBHAR_00048 or VIBHAR_00939 or VIBHAR_02451 or VIBHAR_03510 or VIBHAR_03711 or MetaCyc_GJCH_47_MONOMER or MetaCyc_GJCH_931_MONOMER or MetaCyc_GJCH_2441_MONOMER or MetaCyc_GJCH_3500_MONOMER or MetaCyc_GJCH_3698_MONOMER | -

Subsystem: Glycine, serine and threonine metabolism